Pathway: Metabolic pathways - Erwinia pyri (part 8 of 9)
KEGG pathway epi01100
Organism: Erwinia pyri (Prokaryotes > Bacteria > Enterobacteria > Erwinia)
The steps and any description are KEGG's general ones. This genome's genes are matched to them by orthology.

Further reactions
  Nicotinate D-ribonucleotide <=> Deamino-NAD+. Deamino-NAD+ + H2O <=> AMP + Nicotinate D-ribonucleotide (R03004, EC 3.6.1.22, 3.6.1.9). Catalysed by NAD+ diphosphatase: nudC (Q3V30_19880); nucleoside triphosphate diphosphatase: mazG.
  Nicotinate D-ribonucleotide <=> Nicotinate D-ribonucleoside. Nicotinate D-ribonucleotide + H2O <=> Nicotinate D-ribonucleoside + Orthophosphate (R03346, EC 3.1.3.5). Catalysed by 5'-nucleotidase: Q3V30_15150; 5'/3'-nucleotidase: surE; 5'-nucleotidase / UDP-sugar diphosphatase: ushA.
  Nicotinate D-ribonucleoside <=> Nicotinate. Nicotinate D-ribonucleoside + Orthophosphate <=> Nicotinate + alpha-D-Ribose 1-phosphate + H+ (R02295, EC 2.4.2.1). Catalysed by purine-nucleoside phosphorylase: deoD.
  NAD+ <=> NADP+. ATP + NAD+ <=> ADP + NADP+ (R00104, EC 2.7.1.23). Catalysed by NAD+ kinase: nadK (Q3V30_05405).
  NAD+ <=> NADP+. NADPH + NAD+ <=> NADP+ + NADH (R00112, EC 1.6.1.1). Catalysed by NAD(P) transhydrogenase: sthA (Q3V30_20490).
  NAD+ <=> Nicotinamide. NAD+ + Histone N6-acetyl-L-lysine + H2O <=> Nicotinamide + Histone-L-lysine + O-Acetyl-ADP-ribose + H+ (R10633, EC 2.3.1.286). Catalysed by NAD-dependent protein deacetylase/lipoamidase: cobB (Q3V30_08370).
  NAD+ <=> Nicotinamide. NAD+ + Protein N6-acetyl-L-lysine + H2O <=> Nicotinamide + Protein lysine + O-Acetyl-ADP-ribose + H+ (R10634, EC 2.3.1.286). Catalysed by NAD-dependent protein deacetylase/lipoamidase: cobB.
  NAD+ <=> NADP+. NADPH + NAD+ + H+ <=> NADP+ + NADH + H+ (R13176, EC 7.1.1.1). Catalysed by proton-translocating NAD(P)+ transhydrogenase subunit alpha: pntA (Q3V30_10740); proton-translocating NAD(P)+ transhydrogenase subunit beta: pntB (Q3V30_10735).
  dGDP <=> dGTP. dGTP + Pyruvate <=> dGDP + Phosphoenolpyruvate (R01858, EC 2.7.1.40). Catalysed by pyruvate kinase: pykF, pyk.
  dGDP <=> dGMP. ATP + dGMP <=> ADP + dGDP (R02090, EC 2.7.4.8). Catalysed by guanylate kinase: gmk.
  dCDP <=> dCMP. ATP + dCMP <=> ADP + dCDP (R01665, EC 2.7.4.25). Catalysed by CMP/dCMP kinase: cmk.
  2-(alpha-D-Mannosyl)-3-phosphoglycerate <=> 2-O-(alpha-D-Mannosyl)-D-glycerate. 2-(alpha-D-Mannosyl)-3-phosphoglycerate + H2O <=> 2-O-(alpha-D-Mannosyl)-D-glycerate + Orthophosphate (R05790, EC 3.1.3.70). Catalysed by mannosyl-3-phosphoglycerate phosphatase: Q3V30_13090.
  L-Galactonate <=> D-Tagaturonate. L-Galactonate + NAD+ <=> D-Tagaturonate + NADH + H+ (R12146, EC 1.1.1.414). Catalysed by L-galactonate 5-dehydrogenase: Q3V30_01045.
  L-Alanine <=> D-Alanine (R00401, EC 5.1.1.1). Catalysed by alanine racemase: dadX (Q3V30_11390).
  Formate <=> CO2. Formate + NAD+ <=> H+ + CO2 + NADH (R00519, EC 1.17.1.9). Catalysed by formate dehydrogenase major subunit: fdhF (Q3V30_10150); formate dehydrogenase iron-sulfur subunit: fdxH (Q3V30_00140); formate dehydrogenase subunit gamma: fdoI (Q3V30_00135).
  Formate <=> Oxalate. Oxalate <=> Formate + CO2 (R00522, EC 4.1.1.2). Catalysed by oxalate decarboxylase: Q3V30_16710.
  Indole <=> L-Tryptophan. L-Serine + Indole <=> L-Tryptophan + H2O (R00674, EC 4.2.1.20). Catalysed by tryptophan synthase alpha chain: trpA; tryptophan synthase beta chain: trpB.
  3-Dehydroshikimate <=> Shikimate. Shikimate + PQQ <=> 3-Dehydroshikimate + PQQH2 (R02415, EC 1.1.5.8). Catalysed by quinate dehydrogenase (quinone): Q3V30_05665.
  Pyridoxal phosphate <=> Pyridoxamine phosphate. Pyridoxamine phosphate + H2O + Oxygen <=> Pyridoxal phosphate + Ammonia + Hydrogen peroxide (R00277, EC 1.4.3.5). Catalysed by pyridoxamine 5'-phosphate oxidase: pdxH.
  Pyridoxamine phosphate <=> Pyridoxamine. ATP + Pyridoxamine <=> ADP + Pyridoxamine phosphate (R02493, EC 2.7.1.35). Catalysed by pyridoxine kinase: pdxY.
  D-Gluconic acid <=> D-Glucono-1,5-lactone. D-Glucono-1,5-lactone + H2O <=> D-Gluconic acid (R01519, EC 3.1.1.17). Catalysed by gluconolactonase: Q3V30_09785.
  D-Glucono-1,5-lactone <=> D-Glucose. D-Glucose + Quinone <=> D-Glucono-1,5-lactone + Hydroquinone (R00305, EC 1.1.5.9). Catalysed by glucose dehydrogenase: Q3V30_08625, Q3V30_09925.
  D-Glucono-1,5-lactone <=> D-Glucose. D-Glucose + Ubiquinone <=> D-Glucono-1,5-lactone + Ubiquinol (R06620, EC 1.1.5.2). Catalysed by quinoprotein glucose dehydrogenase: Q3V30_00595, Q3V30_09905, Q3V30_15585.
  D-Gluconic acid <=> 6-Phospho-D-gluconate. ATP + D-Gluconic acid <=> ADP + 6-Phospho-D-gluconate (R01737, EC 2.7.1.12). Catalysed by gluconokinase: gntK (Q3V30_01590), gntK (Q3V30_19760).
  2-Dehydro-3-deoxy-D-gluconate <=> (4S)-4,6-Dihydroxy-2,5-dioxohexanoate. 2-Dehydro-3-deoxy-D-gluconate + NAD+ <=> (4S)-4,6-Dihydroxy-2,5-dioxohexanoate + NADH + H+ (R01542, EC 1.1.1.127). Catalysed by 2-dehydro-3-deoxy-D-gluconate 5-dehydrogenase: kduD (Q3V30_00860).
  O-Phospho-L-serine <=> L-Cysteine. O-Phospho-L-serine + Hydrogen sulfide <=> L-Cysteine + Orthophosphate (R07274, EC 2.5.1.47). Catalysed by cysteine synthase: Q3V30_04855.
  Thiamine <=> 5-(2-Hydroxyethyl)-4-methylthiazole + 4-Amino-5-hydroxymethyl-2-methylpyrimidine. Thiamine + H2O <=> 4-Amino-5-hydroxymethyl-2-methylpyrimidine + 5-(2-Hydroxyethyl)-4-methylthiazole + H+ (R02133, EC 3.5.99.2). Catalysed by thiaminase (transcriptional activator TenA): Q3V30_19410.
  Thiamine <=> Thiamin monophosphate. ATP + Thiamine <=> ADP + Thiamin monophosphate (R02134, EC 2.7.1.89). Catalysed by thiamine kinase: Q3V30_08295.
  4-Amino-5-aminomethyl-2-methylpyrimidine <=> 4-Amino-5-hydroxymethyl-2-methylpyrimidine. 4-Amino-5-aminomethyl-2-methylpyrimidine + H2O <=> 4-Amino-5-hydroxymethyl-2-methylpyrimidine + Ammonia (R09993, EC 3.5.99.2). Catalysed by thiaminase (transcriptional activator TenA): Q3V30_19410.
  Thymine <=> Thymidine. Thymidine + Orthophosphate <=> Thymine + 2-Deoxy-D-ribose 1-phosphate (R01570, EC 2.4.2.2, 2.4.2.4). Catalysed by thymidine phosphorylase: deoA (Q3V30_18235); purine/pyrimidine-nucleoside phosphorylase: ppnP.
  Thymidine <=> dTMP. ATP + Thymidine <=> ADP + dTMP (R01567, EC 2.7.1.21). Catalysed by thymidine kinase: tdk (Q3V30_11225).
  dTTP <=> dTMP. dTTP + H2O <=> dTMP + Diphosphate (R11323, EC 3.6.1.9, 3.6.1.-). Catalysed by nucleoside triphosphate diphosphatase: mazG; nucleoside triphosphate pyrophosphatase: Q3V30_02365.
  dTMP <=> Thymine. dTMP + H2O <=> Thymine + 2-Deoxy-D-ribose 1-phosphate (R12956, EC 3.2.2.10). Catalysed by pyrimidine/purine-5'-nucleotide nucleosidase: ppnN.
  Thymidine <=> dTMP. dTMP + H2O <=> Thymidine + Orthophosphate (R01569, EC 3.1.3.5, 3.1.3.89, 3.1.3.-). Catalysed by 5'-nucleotidase: Q3V30_15150; 5'/3'-nucleotidase: surE; 5'-deoxynucleotidase: yfbR; pyrimidine 5'-nucleotidase: yjjG; 5'-nucleotidase / UDP-sugar diphosphatase: ushA.
  7,8-Diaminononanoate <=> 8-Amino-7-(carboxyamino)nonanoate. 7,8-Diaminononanoate + CO2 <=> 8-Amino-7-(carboxyamino)nonanoate (R12933, EC 6.3.3.3). Catalysed by dethiobiotin synthetase: bioD.
  3-Hydroxypimeloyl-CoA <=> 3-Oxopimeloyl-CoA. 3-Hydroxypimeloyl-CoA + NAD+ <=> 3-Oxopimeloyl-CoA + NADH + H+ (R05305, EC 1.1.1.35). Catalysed by 3-hydroxyacyl-CoA dehydrogenase / enoyl-CoA hydratase / 3-hydroxybutyryl-CoA epimerase: fadJ; 3-hydroxyacyl-CoA dehydrogenase / enoyl-CoA hydratase / 3-hydroxybutyryl-CoA epimerase / enoyl-CoA isomerase: fadB.
  3-Oxopimeloyl-CoA <=> Glutaryl-CoA. 3-Oxopimeloyl-CoA + CoA <=> Glutaryl-CoA + Acetyl-CoA (R05586, EC 2.3.1.16). Catalysed by acetyl-CoA acyltransferase: fadI, fadA.
  Biotin <=> Biotinyl-5'-AMP. ATP + Biotin <=> Diphosphate + Biotinyl-5'-AMP (R01074, EC 6.3.4.15). Catalysed by BirA family transcriptional regulator, biotin operon repressor / biotin---[acetyl-CoA-carboxylase] ligase: birA (Q3V30_20005).
  Biotinyl-5'-AMP <=> Holo-[carboxylase]. Biotinyl-5'-AMP + Apo-[carboxylase] <=> AMP + Holo-[carboxylase] (R05145, EC 6.3.4.15). Catalysed by BirA family transcriptional regulator, biotin operon repressor / biotin---[acetyl-CoA-carboxylase] ligase: birA.
  (S)-Allantoin <=> (R)(-)-Allantoin (R03925, EC 5.1.99.3). Catalysed by allantoin racemase: hpxA (Q3V30_17005).
  Allantoate <=> (S)-Ureidoglycine. Allantoate + H2O <=> (S)-Ureidoglycine + Ammonia + CO2 (R02423, EC 3.5.3.9). Catalysed by allantoate deiminase: hpxK (Q3V30_16940).
  Urea <=> Urea-1-carboxylate. ATP + Urea + HCO3- <=> ADP + Orthophosphate + Urea-1-carboxylate (R00774, EC 6.3.4.6). Catalysed by urea/guanidine carboxylase: uca (Q3V30_18080).
  Urea-1-carboxylate <=> CO2. Urea-1-carboxylate + H2O <=> 2 CO2 + 2 Ammonia (R00005, EC 3.5.1.54). Catalysed by allophanate hydrolase: atzF (Q3V30_18075).
  HCO3- <=> CO2. HCO3- + H+ <=> CO2 + H2O (R10092, EC 4.2.1.1). Catalysed by carbonic anhydrase: can (Q3V30_17460), Q3V30_18455; carbonic anhydrase: Q3V30_02295.
  (S)-Ureidoglycine <=> Glycine. (S)-Ureidoglycine + Glyoxylate <=> Glycine + Oxalureate (R10908, EC 2.6.1.112). Catalysed by (S)-ureidoglycine---glyoxylate transaminase: Q3V30_16945.
  Starch <=> Dextrin. Starch <=> Dextrin + Maltose (R02112, EC 3.2.1.1). Catalysed by alpha-amylase: amyA (Q3V30_12650).
  Maltodextrin <=> Maltose. Maltodextrin + H2O <=> Maltose (R11262, EC 3.2.1.1). Catalysed by alpha-amylase: amyA.
  Maltose <=> D-Glucose. Amylose + n D-Glucose <=> n Maltose (R05196, EC 2.4.1.25). Catalysed by 4-alpha-glucanotransferase: malQ.
  Tetrahydrobiopterin <=> 7,8-Dihydrobiopterin. Tetrahydrobiopterin + NADP+ <=> 7,8-Dihydrobiopterin + NADPH + H+ (R11765, EC 1.5.1.3). Catalysed by dihydrofolate reductase: folA.
  O-Acetyl-L-serine <=> S-Sulfo-L-cysteine. O-Acetyl-L-serine + Thiosulfate <=> S-Sulfo-L-cysteine + Acetate (R03132, EC 2.5.1.144). Catalysed by S-sulfo-L-cysteine synthase (O-acetyl-L-serine-dependent): cysM (Q3V30_06020).
  Naringenin <=> Naringenin 7-O-beta-D-glucoside. Naringenin 7-O-beta-D-glucoside + H2O <=> Naringenin + beta-D-Glucose (R13081, EC 3.2.1.21). Catalysed by beta-glucosidase: bglX; beta-glucosidase: Q3V30_22100.
  L-2,4-Diaminobutanoate <=> 1,3-Diaminopropane. L-2,4-Diaminobutanoate <=> 1,3-Diaminopropane + CO2 (R07650, EC 4.1.1.86). Catalysed by L-2,4-diaminobutyrate decarboxylase: Q3V30_10110.
  (S)-4-Hydroxymandelonitrile <=> Dhurrin. Dhurrin + H2O <=> (S)-4-Hydroxymandelonitrile + beta-D-Glucose (R10035, EC 3.2.1.21). Catalysed by beta-glucosidase: bglX; beta-glucosidase: Q3V30_22100.
  Reduced FMN <=> FMN. Reduced FMN + NADP+ <=> FMN + NADPH + H+ (R05706, EC 1.5.1.38, 1.5.1.39). Catalysed by FMN reductase: ssuE; FMN reductase [NAD(P)H]: Q3V30_10205.
  Reduced FMN <=> Prenylated FMNH2. Dimethylallyl phosphate + Reduced FMN <=> Prenylated FMNH2 + Orthophosphate (R11225, EC 2.5.1.129). Catalysed by flavin prenyltransferase: Q3V30_06600.
  L-Ribulose 5-phosphate <=> L-Ribulose. ATP + L-Ribulose <=> ADP + L-Ribulose 5-phosphate (R02439, EC 2.7.1.16). Catalysed by L-ribulokinase: Q3V30_09555.
  Formaldehyde <=> Formate. Formaldehyde + NAD+ + H2O <=> Formate + NADH + H+ (R00604, EC 1.2.1.46). Catalysed by glutathione-independent formaldehyde dehydrogenase: Q3V30_12415.
  Formaldehyde <=> S-(Hydroxymethyl)glutathione. Glutathione + Formaldehyde <=> S-(Hydroxymethyl)glutathione (R06982, EC 4.4.1.22). Catalysed by S-(hydroxymethyl)glutathione synthase: gfa (Q3V30_21935).
  S-(Hydroxymethyl)glutathione <=> S-Formylglutathione. S-(Hydroxymethyl)glutathione + NAD+ <=> S-Formylglutathione + NADH + H+ (R06983, EC 1.1.1.284). Catalysed by S-(hydroxymethyl)glutathione dehydrogenase / alcohol dehydrogenase: Q3V30_03335, Q3V30_07090, Q3V30_21930.
  S-Formylglutathione <=> Formate. S-Formylglutathione + H2O <=> Formate + Glutathione (R00527, EC 3.1.2.12). Catalysed by S-formylglutathione hydrolase: fghA (Q3V30_07085).
  Molybdoenzyme molybdenum cofactor <=> Guanylyl molybdenum cofactor. Molybdoenzyme molybdenum cofactor + GTP <=> Guanylyl molybdenum cofactor + Diphosphate (R11581, EC 2.7.7.77). Catalysed by molybdenum cofactor guanylyltransferase: mobA (Q3V30_21165).
  Molybdoenzyme molybdenum cofactor <=> Cytidylyl molybdenum cofactor. Molybdoenzyme molybdenum cofactor + CTP <=> Cytidylyl molybdenum cofactor + Diphosphate (R11582, EC 2.7.7.76). Catalysed by molybdenum cofactor cytidylyltransferase: Q3V30_17035.
  Ureidoacrylate <=> Aminoacrylate. Ureidoacrylate + H2O <=> Aminoacrylate + Carbamate (R09980, EC 3.5.1.110). Catalysed by ureidoacrylate peracid hydrolase: rutB.
  5-Oxoproline <=> L-Glutamate. ATP + 5-Oxoproline + 2 H2O <=> ADP + Orthophosphate + L-Glutamate (R00251, EC 3.5.2.9). Catalysed by 5-oxoprolinase (ATP-hydrolysing) subunit A: pxpA (Q3V30_15055); 5-oxoprolinase (ATP-hydrolysing) subunit B: pxpB (Q3V30_15065); 5-oxoprolinase (ATP-hydrolysing) subunit C: Q3V30_15060.
  Propanoate <=> Propanoyl-CoA. ATP + Propanoate + CoA <=> AMP + Diphosphate + Propanoyl-CoA (R00925, EC 6.2.1.1). Catalysed by acetyl-CoA synthetase: acs.
  Propanoate <=> Propanoyl phosphate. ATP + Propanoate <=> ADP + Propanoyl phosphate (R01353, EC 2.7.2.1). Catalysed by acetate kinase: ackA.
  D-Tagatose 6-phosphate <=> D-Tagatose 1,6-bisphosphate. D-Tagatose 6-phosphate + ATP <=> D-Tagatose 1,6-bisphosphate + ADP (R03236, EC 2.7.1.11). Catalysed by 6-phosphofructokinase 1: pfkA.
  D-Tagatose 6-phosphate <=> D-Tagatose 1,6-bisphosphate. CTP + D-Tagatose 6-phosphate <=> CDP + D-Tagatose 1,6-bisphosphate (R03237, EC 2.7.1.11). Catalysed by 6-phosphofructokinase 1: pfkA.
  D-Tagatose 6-phosphate <=> D-Tagatose 1,6-bisphosphate. UTP + D-Tagatose 6-phosphate <=> UDP + D-Tagatose 1,6-bisphosphate (R03238, EC 2.7.1.11). Catalysed by 6-phosphofructokinase 1: pfkA.
  D-Tagatose 6-phosphate <=> D-Tagatose 1,6-bisphosphate. ITP + D-Tagatose 6-phosphate <=> IDP + D-Tagatose 1,6-bisphosphate (R03239, EC 2.7.1.11). Catalysed by 6-phosphofructokinase 1: pfkA.
  myo-Inositol 4-phosphate <=> myo-Inositol. myo-Inositol 4-phosphate + H2O <=> myo-Inositol + Orthophosphate (R01186, EC 3.1.3.25). Catalysed by myo-inositol-1(or 4)-monophosphatase: Q3V30_01315, suhB.
  Glycerone <=> Glycerol. Glycerol + NAD+ <=> Glycerone + NADH + H+ (R01034, EC 1.1.1.6). Catalysed by glycerol dehydrogenase: Q3V30_11890.
  4-Aminobutyraldehyde <=> 4-Aminobutanoate. 4-Aminobutyraldehyde + NADP+ + H2O <=> 4-Aminobutanoate + NADPH + H+ (R01986, EC 1.2.1.3). Catalysed by aldehyde dehydrogenase (NAD+): Q3V30_08050.
  4-Aminobutyraldehyde <=> 4-Aminobutanoate. 4-Aminobutyraldehyde + NAD+ + H2O <=> 4-Aminobutanoate + NADH + H+ (R02549, EC 1.2.1.3). Catalysed by aldehyde dehydrogenase (NAD+): Q3V30_08050.
  Putrescine <=> N-Acetylputrescine. Acetyl-CoA + Putrescine <=> CoA + N-Acetylputrescine (R01154, EC 2.3.1.57). Catalysed by diamine N-acetyltransferase: speG (Q3V30_05310).
  3,4-Dihydroxymandelaldehyde <=> 3,4-Dihydroxyphenylethyleneglycol. 3,4-Dihydroxyphenylethyleneglycol + NAD+ <=> 3,4-Dihydroxymandelaldehyde + NADH + H+ (R04880, EC 1.1.1.1). Catalysed by S-(hydroxymethyl)glutathione dehydrogenase / alcohol dehydrogenase: Q3V30_03335, Q3V30_07090, Q3V30_21930; acetaldehyde dehydrogenase / alcohol dehydrogenase: adhE.
  Creatinine <=> Creatine. Creatinine + H2O <=> Creatine (R01884, EC 3.5.2.10). Catalysed by creatinine amidohydrolase: Q3V30_13230.
  Creatinine <=> N-Methylhydantoin. Creatinine + H2O <=> N-Methylhydantoin + Ammonia (R02922, EC 3.5.4.21). Catalysed by cytosine/creatinine deaminase: Q3V30_01830, Q3V30_13220.
  N-Methylhydantoin <=> N-Carbamoylsarcosine. ATP + N-Methylhydantoin + 2 H2O <=> ADP + Orthophosphate + N-Carbamoylsarcosine (R03187, EC 3.5.2.14). Catalysed by N-methylhydantoinase A: Q3V30_08115; N-methylhydantoinase B: Q3V30_08120.
  L-Glutamate 5-semialdehyde <=> L-Glutamate. L-Glutamate 5-semialdehyde + NAD+ + H2O <=> L-Glutamate + NADH + H+ (R00245, EC 1.2.1.88). Catalysed by RHH-type transcriptional regulator, proline utilization regulon repressor / proline dehydrogenase / delta 1-pyrroline-5-carboxylate dehydrogenase: putA.
  3'-Phosphoadenylyl sulfate <=> Adenylyl sulfate. 3'-Phosphoadenylyl sulfate + H2O <=> Adenylyl sulfate + Orthophosphate (R00508, EC 3.1.3.7). Catalysed by 3'(2'), 5'-bisphosphate nucleotidase: cysQ (Q3V30_18730).
  D-Galactose <=> D-Tagatose (R13545, EC 5.3.1.4). Catalysed by L-arabinose isomerase: araA.
  UDP-L-arabinose <=> UDP-L-arabinofuranose (R09009, EC 5.4.99.9). Catalysed by UDP-galactopyranose mutase: glf.
  Lactose <=> alpha-D-Glucose + D-Galactose. Lactose + H2O <=> alpha-D-Glucose + D-Galactose (R01678, EC 3.2.1.23). Catalysed by beta-galactosidase: Q3V30_16595.
  sn-Glycerol 3-phosphate <=> Glycerone phosphate. sn-Glycerol 3-phosphate + NAD+ <=> Glycerone phosphate + NADH + H+ (R00842, EC 1.1.1.94). Catalysed by glycerol-3-phosphate dehydrogenase (NAD(P)+): gpsA (Q3V30_20845).
  sn-Glycerol 3-phosphate <=> Glycerone phosphate. sn-Glycerol 3-phosphate + NADP+ <=> Glycerone phosphate + NADPH + H+ (R00844, EC 1.1.1.94). Catalysed by glycerol-3-phosphate dehydrogenase (NAD(P)+): gpsA.
  sn-Glycerol 3-phosphate <=> Glycerol. ATP + Glycerol <=> ADP + sn-Glycerol 3-phosphate (R00847, EC 2.7.1.30). Catalysed by glycerol kinase: Q3V30_09000, glpK (Q3V30_20605).
  sn-Glycerol 3-phosphate <=> Glycerone phosphate. sn-Glycerol 3-phosphate + FAD <=> Glycerone phosphate + FADH2 (R00848, EC 1.1.5.3). Catalysed by glycerol-3-phosphate dehydrogenase: glpD (Q3V30_01640), Q3V30_03185.
  sn-Glycerol 3-phosphate <=> 1-Acyl-sn-glycerol 3-phosphate. Acyl phosphate + sn-Glycerol 3-phosphate <=> 1-Acyl-sn-glycerol 3-phosphate + Orthophosphate (R12241, EC 2.3.1.275). Catalysed by acyl phosphate:glycerol-3-phosphate acyltransferase: plsY (Q3V30_03230).
  1-Organyl-2-lyso-sn-glycero-3-phosphocholine <=> 1-Radyl-2-acyl-sn-glycero-3-phosphocholine. 1-Radyl-2-acyl-sn-glycero-3-phosphocholine + H2O <=> 1-Organyl-2-lyso-sn-glycero-3-phosphocholine + Carboxylate (R07387, EC 3.1.1.4). Catalysed by phospholipase A1/A2: pldA.
  1,2-Diacyl-sn-glycerol <=> Phosphatidate. ATP + 1,2-Diacyl-sn-glycerol <=> ADP + Phosphatidate (R02240, EC 2.7.1.107). Catalysed by diacylglycerol kinase (ATP): Q3V30_19600.
  N-Acetyl-D-glucosamine 6-phosphate <=> D-Glucosamine 6-phosphate. N-Acetyl-D-glucosamine 6-phosphate + H2O <=> D-Glucosamine 6-phosphate + Acetate (R02059, EC 3.5.1.25). Catalysed by N-acetylglucosamine-6-phosphate deacetylase: nagA (Q3V30_15140).
  N-Acetyl-D-glucosamine 6-phosphate <=> N-Acetyl-D-mannosamine 6-phosphate (R02087, EC 5.1.3.9). Catalysed by N-acylglucosamine-6-phosphate 2-epimerase: Q3V30_10055.
  N-Acetyl-D-glucosamine 6-phosphate <=> N-Acetylmuramic acid 6-phosphate. (R)-Lactate + N-Acetyl-D-glucosamine 6-phosphate <=> N-Acetylmuramic acid 6-phosphate + H2O (R08555, EC 4.2.1.126). Catalysed by N-acetylmuramic acid 6-phosphate etherase: murQ (Q3V30_00615).
  3-(Methylthio)propanoate <=> 1,2-Dihydroxy-5-(methylthio)pent-1-en-3-one. 1,2-Dihydroxy-5-(methylthio)pent-1-en-3-one + Oxygen <=> 3-(Methylthio)propanoate + Formate + CO (R07363, EC 1.13.11.53). Catalysed by 1,2-dihydroxy-3-keto-5-methylthiopentene dioxygenase: Q3V30_16900.
  Ethylene glycol <=> Glycolaldehyde. Ethylene glycol + NAD+ <=> Glycolaldehyde + NADH + H+ (R01781, EC 1.1.1.77). Catalysed by lactaldehyde reductase: fucO (Q3V30_03160).
  Phytic acid <=> Inositol 1,2,3,5,6-pentakisphosphate. Phytic acid + H2O <=> Inositol 1,2,3,5,6-pentakisphosphate + Orthophosphate (R03372, EC 3.1.3.26). Catalysed by 4-phytase / acid phosphatase: Q3V30_16445.
  Globotriaosylceramide <=> Globoside. H2O + Globoside <=> N-Acetyl-D-galactosamine + Globotriaosylceramide (R05963, EC 3.2.1.52). Catalysed by hexosaminidase: Q3V30_02790.
  GM3 <=> GM2. GM2 + H2O <=> GM3 + N-Acetyl-D-galactosamine (R06004, EC 3.2.1.52). Catalysed by hexosaminidase: Q3V30_02790.
  CDP-diacylglycerol <=> Phosphatidylglycerophosphate. CDP-diacylglycerol + sn-Glycerol 3-phosphate <=> CMP + Phosphatidylglycerophosphate (R01801, EC 2.7.8.5). Catalysed by CDP-diacylglycerol---glycerol-3-phosphate 3-phosphatidyltransferase: pgsA (Q3V30_13630).
  Phosphatidylglycerophosphate <=> Phosphatidylglycerol. Phosphatidylglycerophosphate + H2O <=> Phosphatidylglycerol + Orthophosphate (R02029, EC 3.1.3.27). Catalysed by phosphatidylglycerophosphatase A: pgpA (Q3V30_16370); phosphatidylglycerophosphatase B: pgpB (Q3V30_11015).
  Cardiolipin <=> Phosphatidylglycerol. 2 Phosphatidylglycerol <=> Cardiolipin + Glycerol (R07390, EC 2.7.8.-). Catalysed by cardiolipin synthase A/B: cls (Q3V30_11175), clsB (Q3V30_14700).
  Cardiolipin <=> Phosphatidylglycerol. Phosphatidylglycerol + Phosphatidylethanolamine <=> Cardiolipin + Ethanolamine (R11062, EC 2.7.8.-). Catalysed by cardiolipin synthase C: family.
  D-Glucose 6-phosphate <=> D-Glucose. ATP + D-Glucose <=> ADP + D-Glucose 6-phosphate (R00299, EC 2.7.1.2). Catalysed by glucokinase: glk; glucokinase: Q3V30_01175.
  D-Glucose 6-phosphate <=> D-Fructose 6-phosphate (R00771, EC 5.3.1.9). Catalysed by glucose-6-phosphate isomerase: pgi.
  Lactosylceramide <=> Glucosylceramide. Lactosylceramide + H2O <=> Glucosylceramide + D-Galactose (R03355, EC 3.2.1.23). Catalysed by beta-galactosidase: Q3V30_16595.
  Lactosylceramide sulfate <=> Gangliotriaosylceramide-II3 sulfate. Gangliotriaosylceramide-II3 sulfate + H2O <=> Lactosylceramide sulfate + N-Acetyl-D-galactosamine (R12963, EC 3.2.1.52). Catalysed by hexosaminidase: Q3V30_02790.
  Glutathione <=> Cys-Gly. Glutathione + H2O <=> Cys-Gly + L-Glutamate (R00494, EC 3.4.19.13). Catalysed by gamma-glutamyltranspeptidase / glutathione hydrolase: Q3V30_00230, ggt (Q3V30_01570).
  Cys-Gly <=> Glycine + L-Cysteine. Cys-Gly + H2O <=> L-Cysteine + Glycine (R00899, EC 3.4.11.1, 3.4.11.2, 3.4.11.23, 3.4.13.-). Catalysed by leucyl aminopeptidase: pepA (Q3V30_02855); aminopeptidase N: pepN (Q3V30_13930); dipeptidase D: pepD (Q3V30_16840); PepB aminopeptidase: pepB (Q3V30_05600).
  Glutathione <=> (5-L-Glutamyl)-L-amino acid. Glutathione + L-Amino acid <=> Cys-Gly + (5-L-Glutamyl)-L-amino acid (R01262, EC 2.3.2.2). Catalysed by gamma-glutamyltranspeptidase / glutathione hydrolase: Q3V30_00230, ggt.
  Glutathione <=> R-S-Glutathione. RX + Glutathione <=> Halide + R-S-Glutathione (R03522, EC 2.5.1.18). Catalysed by glutathione S-transferase: yfcF (Q3V30_06630), Q3V30_07950, Q3V30_08765, gstA (Q3V30_09435), Q3V30_09445, Q3V30_10045, Q3V30_19235, Q3V30_20660.
  R-S-Glutathione <=> R-S-Cysteinylglycine. R-S-Glutathione + H2O <=> R-S-Cysteinylglycine + L-Glutamate (R03916, EC 2.3.2.2). Catalysed by gamma-glutamyltranspeptidase / glutathione hydrolase: Q3V30_00230, ggt.
  R-S-Cysteinylglycine <=> S-Substituted L-cysteine. R-S-Cysteinylglycine + H2O <=> S-Substituted L-cysteine + Glycine (R04951, EC 3.4.11.1, 3.4.11.2, 3.4.11.23, 3.4.13.-). Catalysed by leucyl aminopeptidase: pepA; aminopeptidase N: pepN; dipeptidase D: pepD; PepB aminopeptidase: pepB.
  Glutathione disulfide <=> Glutathione. 2 Glutathione + NADP+ <=> Glutathione disulfide + NADPH + H+ (R00115, EC 1.8.1.7). Catalysed by glutathione reductase (NADPH): gorA (Q3V30_01260).
  Glutathione <=> 5-Oxoproline + Cys-Gly. Glutathione <=> Cys-Gly + 5-Oxoproline (R11861, EC 4.3.2.7). Catalysed by glutathione-specific gamma-glutamylcyclotransferase: Q3V30_08880, Q3V30_21895.
  Glutathione disulfide <=> Glutathione. Hydrogen peroxide + 2 Glutathione <=> Glutathione disulfide + 2 H2O (R00274, EC 1.11.1.9). Catalysed by glutathione peroxidase: Q3V30_09175, Q3V30_19345.
  Glutathione disulfide <=> Glutathione. 2 Glutathione + ROOH <=> Glutathione disulfide + H2O + ROH (R12578, EC 1.11.1.27). Catalysed by glutathione-dependent peroxiredoxin: Q3V30_20500.
  L-Fucono-1,5-lactone <=> L-Fuconate. L-Fucono-1,5-lactone + H2O <=> L-Fuconate (R10689, EC 3.1.1.120). Catalysed by L-fucono-1,5-lactonase: Q3V30_04980.
  Pyridoxal <=> Pyridoxal phosphate. Pyridoxal phosphate + H2O <=> Pyridoxal + Orthophosphate (R00173, EC 3.1.3.74). Catalysed by pyridoxal phosphatase: Q3V30_14815; sugar-phosphatase / pyridoxal phosphatase: yigL.
  (R)-Malate <=> Pyruvate. (R)-Malate + NAD+ <=> Pyruvate + CO2 + NADH + H+ (R00215, EC 1.1.1.83). Catalysed by tartrate dehydrogenase/decarboxylase / D-malate dehydrogenase: Q3V30_03770.
  4-Hydroxy-2-oxoglutarate <=> Glyoxylate. 4-Hydroxy-2-oxoglutarate <=> Pyruvate + Glyoxylate (R00470, EC 4.1.3.42). Catalysed by 2-dehydro-3-deoxyphosphogluconate aldolase / (4S)-4-hydroxy-2-oxoglutarate aldolase: Q3V30_11765, Q3V30_19770.
  L-Asparagine <=> L-Aspartate. L-Asparagine + H2O <=> L-Aspartate + Ammonia (R00485, EC 3.5.1.1). Catalysed by L-asparaginase: ansA (Q3V30_11320); L-asparaginase / beta-aspartyl-peptidase: Q3V30_14355.
  L-Asparagine <=> L-Aspartate. ATP + L-Aspartate + L-Glutamine + H2O <=> AMP + Diphosphate + L-Asparagine + L-Glutamate (R00578, EC 6.3.5.4). Catalysed by asparagine synthase (glutamine-hydrolysing): asnB (Q3V30_15155).
  ITP <=> IDP. ITP + H2O <=> IDP + Orthophosphate (R00719, EC 3.6.1.73). Catalysed by inosine/xanthosine triphosphatase: yjjX (Q3V30_18060).
  ITP <=> IMP. ITP + H2O <=> IMP + Diphosphate (R00720, EC 3.6.1.66). Catalysed by XTP/dITP diphosphohydrolase: rdgB; nucleoside triphosphate diphosphatase: mazG.
  ITP <=> IDP. ATP + IDP <=> ADP + ITP (R00722, EC 2.7.4.6). Catalysed by nucleoside-diphosphate kinase: ndk.
  Ethanol <=> Acetaldehyde. Ethanol + NADP+ <=> Acetaldehyde + NADPH + H+ (R00746, EC 1.1.1.2). Catalysed by alcohol/geraniol dehydrogenase (NADP+): Q3V30_10445; alcohol dehydrogenase (NADP+): Q3V30_19405.
  Ethanol <=> Acetaldehyde. Ethanol + NAD+ <=> Acetaldehyde + NADH + H+ (R00754, EC 1.1.1.1). Catalysed by S-(hydroxymethyl)glutathione dehydrogenase / alcohol dehydrogenase: Q3V30_03335, Q3V30_07090, Q3V30_21930; acetaldehyde dehydrogenase / alcohol dehydrogenase: adhE.
  Mannitol <=> D-Fructose. Mannitol + NAD+ <=> D-Fructose + NADH + H+ (R00868, EC 1.1.1.11). Catalysed by D-arabinitol 4-dehydrogenase: Q3V30_02170, Q3V30_10710.
  D-Ribose <=> D-Ribose 5-phosphate. ATP + D-Ribose <=> ADP + D-Ribose 5-phosphate (R01051, EC 2.7.1.15). Catalysed by ribokinase: Q3V30_19420, rbsK (Q3V30_21200).
  ADP-ribose <=> D-Ribose 5-phosphate. ADP-ribose + H2O <=> AMP + D-Ribose 5-phosphate (R01054, EC 3.6.1.13, 3.6.1.-). Catalysed by ADP-ribose diphosphatase: nudF (Q3V30_03305); ADP compounds hydrolase: nudE (Q3V30_01745).
  Butanal <=> Butanoyl-CoA. Butanal + CoA + NAD+ <=> Butanoyl-CoA + NADH + H+ (R01172, EC 1.2.1.10). Catalysed by acetaldehyde dehydrogenase / alcohol dehydrogenase: adhE.
  2-Oxosuccinamate <=> Oxaloacetate. 2-Oxosuccinamate + H2O <=> Oxaloacetate + Ammonia (R00348, EC 3.5.1.3). Catalysed by omega-amidase: Q3V30_16920.
  Phenyllactate <=> Phenylpyruvate. Phenyllactate + NAD+ <=> Phenylpyruvate + NADH + H+ (R01370, EC 1.1.1.237). Catalysed by hydroxycarboxylate dehydrogenase B: Q3V30_15535.
  Phenyllactate <=> Phenylpyruvate. Phenyllactate + NADP+ <=> Phenylpyruvate + NADPH + H+ (R01371, EC 1.1.1.237). Catalysed by hydroxycarboxylate dehydrogenase B: Q3V30_15535.
  5-Methylcytosine <=> Thymine. 5-Methylcytosine + H2O <=> Thymine + Ammonia (R01411, EC 3.5.4.1). Catalysed by cytosine/creatinine deaminase: Q3V30_01830, Q3V30_13220.
  Cob(I)alamin <=> Cobamide coenzyme. ATP + Cob(I)alamin <=> Triphosphate + Cobamide coenzyme (R01492, EC 2.5.1.17). Catalysed by cob(I)alamin adenosyltransferase: cobO.
  Deoxycytidine <=> dCMP. dCMP + H2O <=> Deoxycytidine + Orthophosphate (R01664, EC 3.1.3.5, 3.1.3.89, 3.1.3.-). Catalysed by 5'-nucleotidase: Q3V30_15150; 5'/3'-nucleotidase: surE; 5'-deoxynucleotidase: yfbR; pyrimidine 5'-nucleotidase: yjjG; 5'-nucleotidase / UDP-sugar diphosphatase: ushA.
  Pyridoxal <=> Pyridoxine. Pyridoxine + NADP+ <=> Pyridoxal + NADPH + H+ (R01708, EC 1.1.1.65). Catalysed by pyridoxine 4-dehydrogenase: Q3V30_15605.
  Pyridoxal <=> Pyridoxamine. Pyridoxamine + H2O + Oxygen <=> Pyridoxal + Ammonia + Hydrogen peroxide (R01710, EC 1.4.3.5). Catalysed by pyridoxamine 5'-phosphate oxidase: pdxH.
  Pyridoxal <=> Pyridoxine. Pyridoxine + Oxygen <=> Pyridoxal + Hydrogen peroxide (R01711, EC 1.4.3.5). Catalysed by pyridoxamine 5'-phosphate oxidase: pdxH.
  (R)-S-Lactoylglutathione <=> (R)-Lactate. (R)-S-Lactoylglutathione + H2O <=> Glutathione + (R)-Lactate (R01736, EC 3.1.2.6). Catalysed by hydroxyacylglutathione hydrolase: Q3V30_13955, gloB (Q3V30_17065).
  2-Keto-D-gluconic acid <=> D-Gluconic acid. D-Gluconic acid + NADP+ <=> 2-Keto-D-gluconic acid + NADPH + H+ (R01739, EC 1.1.1.215). Catalysed by glyoxylate/hydroxypyruvate/2-ketogluconate reductase: ghrB.
  2-Keto-D-gluconic acid <=> D-Gluconic acid. D-Gluconic acid + FAD <=> 2-Keto-D-gluconic acid + FADH2 (R01741, EC 1.1.99.3). Catalysed by gluconate 2-dehydrogenase alpha chain: Q3V30_07580, Q3V30_15640, Q3V30_19140; gluconate 2-dehydrogenase gamma chain: Q3V30_07585, Q3V30_15645, Q3V30_19145; gluconate 2-dehydrogenase (acceptor) , cytochrome c subunit: Q3V30_19135.
  O-Acetyl-L-homoserine <=> L-Homoserine. Acetyl-CoA + L-Homoserine <=> CoA + O-Acetyl-L-homoserine (R01776, EC 2.3.1.31). Catalysed by homoserine O-succinyltransferase/O-acetyltransferase: metA.
  Quinate <=> 3-Dehydroquinate. Quinate + PQQ <=> PQQH2 + 3-Dehydroquinate (R01873, EC 1.1.5.8). Catalysed by quinate dehydrogenase (quinone): Q3V30_05665.
  O-Acetyl-L-homoserine <=> L-Homocysteine. O-Acetyl-L-homoserine + Thiosulfate + Thioredoxin + H+ <=> L-Homocysteine + Sulfite + Thioredoxin disulfide + Acetate (R02026). Catalysed by cystathionine gamma-synthase: metB.
  Imidazole-4-acetaldehyde <=> Imidazole-4-acetate. Imidazole-4-acetaldehyde + NAD+ + H2O <=> Imidazole-4-acetate + NADH + H+ (R04065, EC 1.2.1.3). Catalysed by aldehyde dehydrogenase (NAD+): Q3V30_08050.
  Mannitol <=> D-Mannitol 1-phosphate. D-Mannitol 1-phosphate + H2O <=> Mannitol + Orthophosphate (R02167, EC 3.1.3.22). Catalysed by mannitol-1-/sugar-/sorbitol-6-phosphatase: Q3V30_06665; mannitol-1-/sugar-/sorbitol-6-/2-deoxyglucose-6-phosphatase: hxpB (Q3V30_09100).
  D-Mannitol 1-phosphate <=> D-Fructose 6-phosphate. D-Mannitol 1-phosphate + NAD+ <=> D-Fructose 6-phosphate + NADH + H+ (R00758, EC 1.1.1.17). Catalysed by mannitol-1-phosphate 5-dehydrogenase: mtlD (Q3V30_00205).
  Propane-1,2-diol <=> (S)-Lactaldehyde. Propane-1,2-diol + NAD+ <=> (S)-Lactaldehyde + NADH + H+ (R02257, EC 1.1.1.77). Catalysed by lactaldehyde reductase: fucO.
  (S)-Lactaldehyde <=> (S)-Lactate. (S)-Lactaldehyde + NAD+ + H2O <=> (S)-Lactate + NADH + H+ (R01446, EC 1.2.1.22). Catalysed by lactaldehyde dehydrogenase / glycolaldehyde dehydrogenase: aldA.
